One subsystem of Path2Models BMID000000140420, a genome-scale metabolic model of Hirschia baltica (strain ATCC 49814 / DSM 5838 / IFAM 1418): 25 reactions and 51 genes.
The model assigns no subsystems; reactions are grouped by the KEGG pathway of their KEGG reaction, so a group may be only a fragment of its pathway. Arrows are two-way because the pipeline did not curate directions.

1. 10-Formyltetrahydrofolate:L-methionyl-tRNA N-formyltransferase, EC 2.1.2.9
   (6S)-5,6,7,8-tetrahydrofolate + N-formylmethionyl-tRNA(fMet) ⇌ 10-formyltetrahydrofolate(2-) + Met-tRNA(Met)  (intracellular)
   Genes: Hbal_0868

2. L-Methionine:tRNAMet ligase (AMP-forming), EC 6.1.1.10
   H(+) + diphosphate(3-) + AMP + Met-tRNA(Met) ⇌ ATP + L-methionine zwitterion + tRNA(Met)  (intracellular)
   Genes: Hbal_2110 or MetaCyc_GHMV_2144_MONOMER

3. L-Cysteine:tRNA(Cys) ligase (AMP-forming), EC 6.1.1.16
   H(+) + ATP + L-cysteine zwitterion + tRNA(Cys) ⇌ diphosphate(3-) + AMP + L-cysteinyl-tRNA(Cys)  (intracellular)
   Genes: Hbal_2378 or MetaCyc_GHMV_2422_MONOMER

4. L-glutamate:tRNA(Glu) ligase (AMP-forming), EC 6.1.1.17, 6.1.1.24
   ATP + L-glutamate + tRNA(Glu) ⇌ diphosphate(3-) + AMP + L-glutamyl-tRNA(Glu)  (intracellular)
   Genes: Hbal_1702 or Hbal_1889 or MetaCyc_GHMV_1724_MONOMER or MetaCyc_GHMV_1918_MONOMER

5. Glu-tRNA(Gln):L-glutamine amido-ligase(ADP-forming), EC 6.3.5.7
   H2O + ATP + L-glutamine zwitterion + L-glutamyl-tRNA(Glu) ⇌ 2 H(+) + ADP + L-glutamate + Gln-tRNA(Gln) + phosphate  (intracellular)
   Genes: Hbal_1977 or Hbal_1980 or Hbal_1982 or MetaCyc_GHMV_2007_MONOMER or MetaCyc_GHMV_2010_MONOMER or MetaCyc_GHMV_2012_MONOMER

6. L-Glutamine:tRNA(Gln) ligase (AMP-forming), EC 6.1.1.18
   H(+) + diphosphate(3-) + AMP + Gln-tRNA(Gln) ⇌ ATP + L-glutamine zwitterion + tRNA(Gln)  (intracellular)

7. Asp-tRNA(Asn):L-glutamine amido-ligase (ADP-forming), EC 6.3.5.6
   H2O + ATP + L-glutamine zwitterion + L-aspartyl-tRNA(Asn) ⇌ 2 H(+) + ADP + L-glutamate + Asn-tRNA(Asn) + phosphate  (intracellular)
   Genes: Hbal_1977 or Hbal_1980 or Hbal_1982

8. L-Asparagine:tRNA(Asn) ligase (AMP-forming), EC 6.1.1.22
   H(+) + diphosphate(3-) + AMP + Asn-tRNA(Asn) ⇌ L-asparagine zwitterion + ATP + tRNA(Asn)  (intracellular)

9. L-Glutamate:tRNA(Gln) ligase (AMP-forming), EC 6.1.1.24
   H(+) + ATP + tRNA(Gln) + L-glutamate ⇌ diphosphate(3-) + AMP + L-glutamyl-tRNA(Glu)  (intracellular)
   Genes: MetaCyc_GHMV_1724_MONOMER

10. L-Isoleucine:tRNA(Ile) ligase (AMP-forming), EC 6.1.1.5
   H(+) + diphosphate(3-) + AMP + L-isoleucyl-tRNA(Ile) ⇌ L-isoleucine zwitterion + ATP + tRNA(Ile)  (intracellular)
   Genes: Hbal_0982 or MetaCyc_GHMV_995_MONOMER

11. L-Histidine:tRNA(His) ligase (AMP-forming), EC 6.1.1.21
   H(+) + diphosphate(3-) + AMP + L-histidyl-tRNA(His) ⇌ L-histidine zwitterion + ATP + tRNA(His)  (intracellular)
   Genes: Hbal_0955 or MetaCyc_GHMV_968_MONOMER

12. L-Phenylalanine:tRNA(Ala) ligase (AMP-forming), EC 6.1.1.20
   H(+) + diphosphate(3-) + AMP + L-phenylalanyl-tRNA(Phe) ⇌ ATP + tRNA(Phe) + L-phenylalanine  (intracellular)
   Genes: Hbal_0050 or Hbal_0052 or MetaCyc_GHMV_51_MONOMER or MetaCyc_GHMV_53_MONOMER

13. L-Arginine:tRNA(Arg) ligase (AMP-forming), EC 6.1.1.19
   2 H(+) + diphosphate(3-) + AMP + Arg-tRNA(Arg) ⇌ ATP + L-argininium(1+) + tRNA(Arg)  (intracellular)
   Genes: Hbal_1048 or MetaCyc_GHMV_1061_MONOMER

14. glycine:tRNA(Gly) ligase (AMP-forming), EC 6.1.1.14
   H(+) + diphosphate(3-) + AMP + glycyl-tRNA(Gly) ⇌ glycine + ATP + tRNA(Gly)  (intracellular)
   Genes: Hbal_1125 or Hbal_1126 or MetaCyc_GHMV_1138_MONOMER or MetaCyc_GHMV_1139_MONOMER

15. L-Aspartate:tRNA(Asp) ligase (AMP-forming), EC 6.1.1.12, 6.1.1.23
   ATP + L-aspartate(1-) + tRNA(Asp) ⇌ diphosphate(3-) + AMP + L-aspartyl-tRNA(Asn)  (intracellular)
   Genes: Hbal_1909 or MetaCyc_GHMV_1939_MONOMER

16. L-Serine:tRNA(Ser) ligase (AMP-forming), EC 6.1.1.11
   H(+) + diphosphate(3-) + AMP + L-seryl-tRNA(Ser) ⇌ ATP + L-serine + tRNA(Ser)  (intracellular)
   Genes: Hbal_1401 or MetaCyc_GHMV_1419_MONOMER

17. L-serine:tRNASec ligase (AMP-forming), EC 6.1.1.11
   H(+) + ATP + L-serine + tRNA(Sec) ⇌ diphosphate(3-) + AMP + L-seryl-tRNA(Sec)  (intracellular)
   Genes: Hbal_1401 or MetaCyc_GHMV_1419_MONOMER

18. L-Valine:tRNAVal ligase (AMP-forming), EC 6.1.1.9
   H(+) + diphosphate(3-) + AMP + L-valyl-tRNA(Val) ⇌ L-valine zwitterion + ATP + tRNA(Val)  (intracellular)
   Genes: Hbal_1329 or MetaCyc_GHMV_1346_MONOMER

19. L-Alanine:tRNA(Ala) ligase (AMP-forming), EC 6.1.1.7
   H(+) + diphosphate(3-) + AMP + Ala-tRNA(Ala) ⇌ ATP + L-alanine zwitterion + tRNA(Ala)  (intracellular)
   Genes: Hbal_0259 or MetaCyc_GHMV_260_MONOMER

20. L-Lysine:tRNALys ligase (AMP-forming), EC 6.1.1.6
   H(+) + ATP + L-lysinium(1+) + MNXM95609 ⇌ diphosphate(3-) + AMP + L-lysyl-tRNA(Lys)  (intracellular)
   Genes: Hbal_0030 or Hbal_0325 or MetaCyc_GHMV_31_MONOMER or MetaCyc_GHMV_328_MONOMER

21. L-Leucine:tRNA(Leu) ligase (AMP-forming), EC 6.1.1.4
   H(+) + diphosphate(3-) + AMP + Leu-tRNA(Leu) ⇌ L-leucine zwitterion + ATP + tRNA(Leu)  (intracellular)
   Genes: Hbal_0007 or MetaCyc_GHMV_7_MONOMER

22. L-Threonine:tRNA(Thr) ligase (AMP-forming), EC 6.1.1.3
   H(+) + diphosphate(3-) + AMP + L-threonyl-tRNA(Thr) ⇌ L-threonine zwitterion + ATP + tRNA(Thr)  (intracellular)
   Genes: Hbal_2367 or MetaCyc_GHMV_2411_MONOMER

23. L-Tryptophan -tRNA(Trp) ligase (AMP-forming), EC 6.1.1.2
   H(+) + diphosphate(3-) + AMP + L-tryptophyl-tRNA(Trp) ⇌ ATP + tRNA(Trp) + L-tryptophan zwitterion  (intracellular)
   Genes: Hbal_3095 or MetaCyc_GHMV_3143_MONOMER

24. L-Tyrosine:tRNA(Tyr) ligase (AMP-forming), EC 6.1.1.1
   H(+) + diphosphate(3-) + AMP + L-tyrosyl-tRNA(Tyr) ⇌ ATP + L-tyrosine zwitterion + tRNA(Tyr)  (intracellular)
   Genes: Hbal_1438 or MetaCyc_GHMV_1457_MONOMER

25. L-proline:tRNA(Pro) ligase (AMP-forming), EC 6.1.1.15
   H(+) + diphosphate(3-) + AMP + L-prolyl-tRNA(Pro) ⇌ L-proline + ATP + tRNA(Pro)  (intracellular)
   Genes: Hbal_1721 or MetaCyc_GHMV_1743_MONOMER

Subsystem: Aminoacyl-tRNA biosynthesis